One subsystem of p_simiae_model_glucose_min (gestrellaa/p_simiae_modeling), a genome-scale metabolic model of an organism or community that the file does not name: 8 reactions and 11 genes.
The model file names no subsystems; reactions are grouped by the subsystem or pathway that their identifiers have in BiGG, VMH, KEGG or MetaCyc, so a group may be only a fragment of its pathway.

1. Galactitol:NAD+ 2-oxidoreductase, EC 1.1.1.16
   NAD + Dulcose ⇌ NADH + H+ + D-Tagatose  (cytosol)
   Genes: gene-AC1VVY_RS12470
   Rhea 20686, 20688; KEGG R02928; MetaNetX MNXR107831

2. D-Galactonate hydro-lyase, EC 4.2.1.6
   D-Galactonate → H2O + 2-Dehydro-3-deoxy-D-galactonate  (cytosol)
   Genes: gene-AC1VVY_RS01050
   Rhea 18652; KEGG R03033; MetaNetX MNXR99957

3. ATP:2-dehydro-3-deoxy-galactonokinase, EC 2.7.1.58, 2.7.1.178
   ATP + 2-Dehydro-3-deoxy-D-galactonate → ADP + H+ + 2-Dehydro-3-deoxy-D-galactonate 6-phosphate  (cytosol)
   Genes: gene-AC1VVY_RS01040
   Rhea 16528, 16526; KEGG R03387; MetaNetX MNXR97213

4. 2-dehydro-3-deoxy-D-galactonate-6-phosphate D-glyceraldehyde-3-phosphate-lyase (pyruvate-forming), EC 4.1.2.55, 4.1.2.21
   2-Dehydro-3-deoxy-D-galactonate 6-phosphate ⇌ Pyruvate + Glyceraldehyde3-phosphate  (cytosol)
   Genes: gene-AC1VVY_RS01045
   Rhea 24467; KEGG R01064; MetaNetX MNXR97220

5. UDPglucose 4-epimerase, EC 5.1.3.2
   UDP-glucose ⇌ UDP-galactose  (cytosol)
   Genes: gene-AC1VVY_RS02280 and gene-AC1VVY_RS03215 and gene-AC1VVY_RS22930
   Rhea 22171; KEGG R00291; MetaNetX MNXR105057, MNXR138907

6. N-Acetyl-D-galactosamine 6-phosphate amidohydrolase, EC 3.5.1.25
   H2O + N-Acetyl-D-galactosamine 6-phosphate ⇌ Acetate + D-Galactosamine 6-phosphate  (cytosol)
   Genes: gene-AC1VVY_RS23920
   Rhea 18150, 18152; KEGG R05168; MetaNetX MNXR109369

7. Lactose galactohydrolase, EC 3.2.1.108, 3.2.1.23
   H2O + LACT ⇌ Galactose + ALPHA-D-GLUCOSE  (cytosol)
   Genes: gene-AC1VVY_RS07415
   KEGG R06098, R01678; MetaNetX MNXR101023

8. D-galactose 1-epimerase
   Galactose ⇌ alpha-D-Galactose  (cytosol)
   Genes: gene-AC1VVY_RS23045 and gene-AC1VVY_RS18355
   KEGG R10619; MetaNetX MNXR113944

Genes: gene-AC1VVY_RS12470, gene-AC1VVY_RS01050, gene-AC1VVY_RS02280, gene-AC1VVY_RS03215, gene-AC1VVY_RS22930, gene-AC1VVY_RS01040, gene-AC1VVY_RS23920, gene-AC1VVY_RS01045, gene-AC1VVY_RS23045, gene-AC1VVY_RS18355, gene-AC1VVY_RS07415

Subsystem: Galactose metabolism